Result_Synechocystis_iJN678 (ankueken/SCC), a genome-scale metabolic model of Synechocystis sp. PCC 6803: subsystems with one or two reactions

Cyanophycin metabolism
- 2 H2O + Cyanophycin (multi-Larginyl-poli [L-aspartic acid]) polimer (n+2) => L-Aspartate + L-Arginine + Cyanophycin (multi-Larginyl-poli [L-aspartic acid]) polimer (n) in the cytosol. Cyanophycinase (EC 3.4.15.6), encoded by slr2001.
- 2 ATP + L-Aspartate + L-Arginine + Cyanophycin (multi-Larginyl-poli [L-aspartic acid]) polimer (n) => 2 ADP + 2 H+ + 2 Phosphate + Cyanophycin (multi-Larginyl-poli [L-aspartic acid]) polimer (n+2) in the cytosol. Cyanophycin sinthetase (EC 6.3.2.29, 6.3.2.30), encoded by slr2002.

Glutathione metabolism
- D-Glucose 6-phosphate + NADP+ => H+ + NADPH + 6-phospho-D-glucono-1,5-lactone in the cytosol. beta-D-Glucose-6-phosphate NADP+ 1-oxoreductase (EC 1.1.1.49), encoded by slr1843.

Hydrogen production
- H+ + NADPH => NADP+ + H2 in the cytosol. Bidirectional [NiFe] Hydrogenase (EC 1.12.1.3, 1.12.1.5), encoded by sll1220 and sll1221 and sll1223 and sll1224 and sll1226.
- NADP+ + H2 => H+ + NADPH in the cytosol. Bidirectional [NiFe] Hydrogenase (EC 1.12.1.3, 1.12.1.5), encoded by sll1220 and sll1221 and sll1223 and sll1224 and sll1226.

Fructose and mannose metabolism
- ATP + D-Fructose => ADP + H+ + D-Fructose 6-phosphate in the cytosol. D-fructokinase // D-fructose(D-mannose)kinase // fructokinase // fructokinase (phosphorylating) (EC 2.7.1.1), encoded by slr1448.